# Metabolic pathways - Anolis carolinensis (green anole) (part 3 of 13)
KEGG pathway acs01100
Organism: Anolis carolinensis (green anole) (Eukaryotes > Animals > Reptiles > Squamata)
Derived from the reference map by orthology, which does not show that the pathway is active here.

Heme biosynthesis, animals and fungi, glycine => heme (module M00868, complete in this genome)
3) Porphobilinogen <=> Hydroxymethylbilane. 4 Porphobilinogen + H2O <=> Hydroxymethylbilane + 4 Ammonia (R00084, EC 2.5.1.61). Catalysed by hydroxymethylbilane synthase: hmbs (100563965).
4) Hydroxymethylbilane <=> Uroporphyrinogen III. Hydroxymethylbilane <=> Uroporphyrinogen III + H2O (R03165, EC 4.2.1.75). Catalysed by uroporphyrinogen-III synthase: uros (100559451).
5) Uroporphyrinogen III <=> Coproporphyrinogen III. Uroporphyrinogen III <=> Coproporphyrinogen III + 4 CO2 (R03197, EC 4.1.1.37). Catalysed by uroporphyrinogen decarboxylase: urod (100559063).
6) Coproporphyrinogen III <=> Protoporphyrinogen IX. Coproporphyrinogen III + Oxygen <=> Protoporphyrinogen IX + 2 CO2 + 2 H2O (R03220, EC 1.3.3.3). Catalysed by coproporphyrinogen III oxidase: cpox (100565041).
7) Protoporphyrinogen IX <=> Protoporphyrin. Protoporphyrinogen IX + 3 Oxygen <=> Protoporphyrin + 3 Hydrogen peroxide (R03222, EC 1.3.3.4). Catalysed by protoporphyrinogen/coproporphyrinogen III oxidase: ppox (100558507).
8) Protoporphyrin <=> Heme. Protoporphyrin + Fe2+ <=> Heme + 2 H+ (R00310, EC 4.98.1.1). Catalysed by protoporphyrin/coproporphyrin ferrochelatase: fech (100556005).

beta-Oxidation, peroxisome, tri/dihydroxycholestanoyl-CoA => choloyl/chenodeoxycholoyl-CoA (module M00862, complete in this genome)
1) (25S)-3alpha,7alpha,12alpha-Trihydroxy-5beta-cholestan-26-oyl-CoA <=> (24E)-3alpha,7alpha,12alpha-Trihydroxy-5beta-cholest-24-enoyl-CoA. (25S)-3alpha,7alpha,12alpha-Trihydroxy-5beta-cholestan-26-oyl-CoA + Acceptor <=> (24E)-3alpha,7alpha,12alpha-Trihydroxy-5beta-cholest-24-enoyl-CoA + Reduced acceptor (R08735, EC 1.17.99.3). Catalysed by 3alpha,7alpha,12alpha-trihydroxy-5beta-cholestanoyl-CoA 24-hydroxylase: acox2 (100556696).
2) (24E)-3alpha,7alpha,12alpha-Trihydroxy-5beta-cholest-24-enoyl-CoA <=> (24R,25R)-3alpha,7alpha,12alpha,24-Tetrahydroxy-5beta-cholestanoyl-CoA. (24R,25R)-3alpha,7alpha,12alpha,24-Tetrahydroxy-5beta-cholestanoyl-CoA <=> (24E)-3alpha,7alpha,12alpha-Trihydroxy-5beta-cholest-24-enoyl-CoA + H2O (R04813, EC 4.2.1.107). Catalysed by (3R)-3-hydroxyacyl-CoA dehydrogenase / 3a,7a,12a-trihydroxy-5b-cholest-24-enoyl-CoA hydratase / enoyl-CoA hydratase 2: hsd17b4.
3) (24R,25R)-3alpha,7alpha,12alpha,24-Tetrahydroxy-5beta-cholestanoyl-CoA <=> 3alpha,7alpha,12alpha-Trihydroxy-5beta-24-oxocholestanoyl-CoA. (24R,25R)-3alpha,7alpha,12alpha,24-Tetrahydroxy-5beta-cholestanoyl-CoA + NAD+ <=> 3alpha,7alpha,12alpha-Trihydroxy-5beta-24-oxocholestanoyl-CoA + NADH + H+ (R04812, EC 1.1.1.-). Catalysed by (3R)-3-hydroxyacyl-CoA dehydrogenase / 3a,7a,12a-trihydroxy-5b-cholest-24-enoyl-CoA hydratase / enoyl-CoA hydratase 2: hsd17b4.
4) 3alpha,7alpha,12alpha-Trihydroxy-5beta-24-oxocholestanoyl-CoA <=> Choloyl-CoA. Propanoyl-CoA + Choloyl-CoA <=> CoA + 3alpha,7alpha,12alpha-Trihydroxy-5beta-24-oxocholestanoyl-CoA (R03719, EC 2.3.1.176). Catalysed by sterol carrier protein 2: scp2.
5) New starting compound: (25S)-3alpha,7alpha-Dihydroxy-5beta-cholestanoyl-CoA <=> (24E)-3alpha,7alpha-Dihydroxy-5beta-cholest-24-enoyl-CoA. (25S)-3alpha,7alpha-Dihydroxy-5beta-cholestanoyl-CoA + Acceptor <=> (24E)-3alpha,7alpha-Dihydroxy-5beta-cholest-24-enoyl-CoA + Reduced acceptor (R08740, EC 1.17.99.3). Catalysed by 3alpha,7alpha,12alpha-trihydroxy-5beta-cholestanoyl-CoA 24-hydroxylase: acox2.
6) (24E)-3alpha,7alpha-Dihydroxy-5beta-cholest-24-enoyl-CoA <=> (24R,25R)-3alpha,7alpha,24-Trihydroxy-5beta-cholestanoyl-CoA. (24E)-3alpha,7alpha-Dihydroxy-5beta-cholest-24-enoyl-CoA + H2O <=> (24R,25R)-3alpha,7alpha,24-Trihydroxy-5beta-cholestanoyl-CoA (R04809, EC 4.2.1.107). Catalysed by (3R)-3-hydroxyacyl-CoA dehydrogenase / 3a,7a,12a-trihydroxy-5b-cholest-24-enoyl-CoA hydratase / enoyl-CoA hydratase 2: hsd17b4.
7) (24R,25R)-3alpha,7alpha,24-Trihydroxy-5beta-cholestanoyl-CoA <=> 3alpha,7alpha-Dihydroxy-5beta-24-oxocholestanoyl-CoA. (24R,25R)-3alpha,7alpha,24-Trihydroxy-5beta-cholestanoyl-CoA + NAD+ <=> 3alpha,7alpha-Dihydroxy-5beta-24-oxocholestanoyl-CoA + NADH + H+ (R04810, EC 1.1.1.-). Catalysed by (3R)-3-hydroxyacyl-CoA dehydrogenase / 3a,7a,12a-trihydroxy-5b-cholest-24-enoyl-CoA hydratase / enoyl-CoA hydratase 2: hsd17b4.
8) 3alpha,7alpha-Dihydroxy-5beta-24-oxocholestanoyl-CoA <=> Chenodeoxycholoyl-CoA. Propanoyl-CoA + Chenodeoxycholoyl-CoA <=> CoA + 3alpha,7alpha-Dihydroxy-5beta-24-oxocholestanoyl-CoA (R04811, EC 2.3.1.176). Catalysed by sterol carrier protein 2: scp2.

NAD biosynthesis, tryptophan => quinolinate => NAD (module M00912, complete in this genome)
1) L-Tryptophan <=> L-Formylkynurenine. L-Tryptophan + Oxygen <=> L-Formylkynurenine (R00678, EC 1.13.11.11, 1.13.11.52). Catalysed by tryptophan 2,3-dioxygenase: tdo2 (100551544); indoleamine 2,3-dioxygenase: ido2 (100560005).
2) L-Formylkynurenine <=> L-Kynurenine. L-Formylkynurenine + H2O <=> Formate + L-Kynurenine (R01959, EC 3.5.1.9). Catalysed by arylformamidase: afmid (100564970).
3) L-Kynurenine <=> 3-Hydroxy-L-kynurenine. L-Kynurenine + Oxygen + NADPH + H+ <=> 3-Hydroxy-L-kynurenine + NADP+ + H2O (R01960, EC 1.14.13.9). Catalysed by kynurenine 3-monooxygenase: kmo (100564089).
4) 3-Hydroxy-L-kynurenine <=> 3-Hydroxyanthranilate. 3-Hydroxy-L-kynurenine + H2O <=> 3-Hydroxyanthranilate + L-Alanine (R02668, EC 3.7.1.3). Catalysed by kynureninase: kynu (100568223).
5) 3-Hydroxyanthranilate <=> 2-Amino-3-carboxymuconate semialdehyde. 3-Hydroxyanthranilate + Oxygen <=> 2-Amino-3-carboxymuconate semialdehyde (R02665, EC 1.13.11.6). Catalysed by 3-hydroxyanthranilate 3,4-dioxygenase: haao (100552208).
6) 2-Amino-3-carboxymuconate semialdehyde <=> Quinolinate. Quinolinate + H2O <=> 2-Amino-3-carboxymuconate semialdehyde (R04293). Non-enzymatic.
7) Quinolinate <=> Nicotinate D-ribonucleotide. Nicotinate D-ribonucleotide + Diphosphate + CO2 <=> Quinolinate + 5-Phospho-alpha-D-ribose 1-diphosphate (R03348, EC 2.4.2.19). Catalysed by nicotinate-nucleotide pyrophosphorylase (carboxylating): qprt (100558968).
8) Nicotinate D-ribonucleotide <=> Deamino-NAD+. ATP + Nicotinate D-ribonucleotide <=> Diphosphate + Deamino-NAD+ (R03005, EC 2.7.7.1, 2.7.7.18). Catalysed by nicotinamide mononucleotide adenylyltransferase: nmnat2 (100558948), nmnat3 (103277529).
9) Deamino-NAD+ <=> NAD+. ATP + Deamino-NAD+ + L-Glutamine + H2O <=> AMP + Diphosphate + NAD+ + L-Glutamate (R00257, EC 6.3.5.1). Catalysed by NAD+ synthase (glutamine-hydrolysing): nadsyn1 (100565614).

Tryptophan metabolism, tryptophan => kynurenine => 2-aminomuconate (module M00038, complete in this genome)
1) L-Tryptophan <=> L-Formylkynurenine. Reaction R00678 (tdo2, ido2), as in step 1 of module M00912.
2) L-Formylkynurenine <=> L-Kynurenine. Reaction R01959 (afmid), as in step 2 of module M00912.
3) L-Kynurenine <=> 3-Hydroxy-L-kynurenine. Reaction R01960 (kmo), as in step 3 of module M00912.
4) 3-Hydroxy-L-kynurenine <=> 3-Hydroxyanthranilate. Reaction R02668 (kynu), as in step 4 of module M00912.
5) 3-Hydroxyanthranilate <=> 2-Amino-3-carboxymuconate semialdehyde. Reaction R02665 (haao), as in step 5 of module M00912.
6) 2-Amino-3-carboxymuconate semialdehyde <=> 2-Aminomuconate semialdehyde. 2-Amino-3-carboxymuconate semialdehyde <=> 2-Aminomuconate semialdehyde + CO2 (R04323, EC 4.1.1.45). Catalysed by aminocarboxymuconate-semialdehyde decarboxylase: acmsd (100551851).
7) 2-Aminomuconate semialdehyde <=> 2-Aminomuconate. 2-Aminomuconate semialdehyde + NAD+ + H2O <=> 2-Aminomuconate + H+ + NADH (R03889, EC 1.2.1.32). Catalysed by aminomuconate-semialdehyde dehydrogenase: aldh8a1 (100552403).

Pyrimidine degradation, uracil => beta-alanine, thymine => 3-aminoisobutanoate (module M00046, complete in this genome)
1) Uracil <=> 5,6-Dihydrouracil. 5,6-Dihydrouracil + NADP+ <=> Uracil + NADPH + H+ (R00978, EC 1.3.1.2). Catalysed by dihydropyrimidine dehydrogenase (NADP+): dpyd (100566998).
2) 5,6-Dihydrouracil <=> 3-Ureidopropionate. 5,6-Dihydrouracil + H2O <=> 3-Ureidopropionate (R02269, EC 3.5.2.2). Catalysed by dihydropyrimidinase: dpys (100564448).
3) 3-Ureidopropionate <=> beta-Alanine. 3-Ureidopropionate + H2O <=> beta-Alanine + CO2 + Ammonia (R00905, EC 3.5.1.6). Catalysed by beta-ureidopropionase: upb1 (100554981).
4) New starting compound: Thymine <=> (R)-5,6-Dihydrothymine. (R)-5,6-Dihydrothymine + NADP+ <=> Thymine + NADPH + H+ (R01415, EC 1.3.1.2). Catalysed by dihydropyrimidine dehydrogenase (NADP+): dpyd.
5) (R)-5,6-Dihydrothymine <=> (R)-3-Ureidoisobutyrate. (R)-5,6-Dihydrothymine + H2O <=> (R)-3-Ureidoisobutyrate (R03055, EC 3.5.2.2). Catalysed by dihydropyrimidinase: dpys.
6) (R)-3-Ureidoisobutyrate <=> (R)-3-Amino-2-methylpropanoate. (R)-3-Ureidoisobutyrate + H2O <=> (R)-3-Amino-2-methylpropanoate + CO2 + Ammonia (R04666, EC 3.5.1.6). Catalysed by beta-ureidopropionase: upb1.

Tyrosine degradation, tyrosine => homogentisate (module M00044, complete in this genome)
1) L-Tyrosine <=> 3-(4-Hydroxyphenyl)pyruvate. L-Tyrosine + 2-Oxoglutarate <=> 3-(4-Hydroxyphenyl)pyruvate + L-Glutamate (R00734, EC 2.6.1.1, 2.6.1.5). Catalysed by tyrosine aminotransferase: tat; aspartate aminotransferase, cytoplasmic: got1 (100554156), got1l1 (100556143); aspartate aminotransferase, mitochondrial: got2 (100559689). Alternatively: L-Tyrosine + H2O + Oxygen <=> 3-(4-Hydroxyphenyl)pyruvate + Ammonia + Hydrogen peroxide (R00729, EC 1.4.3.2). Catalysed by L-amino-acid oxidase: 100563852, 100566795, 100566990, 100567189.
2) 3-(4-Hydroxyphenyl)pyruvate <=> Homogentisate. 3-(4-Hydroxyphenyl)pyruvate + Oxygen <=> Homogentisate + CO2 (R02521, EC 1.13.11.27). Catalysed by 4-hydroxyphenylpyruvate dioxygenase: hpd (100557716).
3) Homogentisate <=> 4-Maleylacetoacetate. Homogentisate + Oxygen <=> 4-Maleylacetoacetate (R02519, EC 1.13.11.5). Catalysed by homogentisate 1,2-dioxygenase: hgd (100556732).
4) 4-Maleylacetoacetate <=> 4-Fumarylacetoacetate (R03181, EC 5.2.1.2). Catalysed by maleylacetoacetate isomerase: gstz1 (100555243).
5) 4-Fumarylacetoacetate <=> Acetoacetate + Fumarate. Acetoacetate + Fumarate <=> 4-Fumarylacetoacetate + H2O (R01364, EC 3.7.1.2). Catalysed by fumarylacetoacetase: fah (100552679).

Tetrahydrobiopterin biosynthesis, GTP => BH4 (module M00842, complete in this genome)
1) GTP <=> Formamidopyrimidine nucleoside triphosphate. GTP + H2O <=> Formamidopyrimidine nucleoside triphosphate (R00428, EC 3.5.4.16). Catalysed by GTP cyclohydrolase IA: gch1 (100560114).
2) Formamidopyrimidine nucleoside triphosphate <=> 2,5-Diaminopyrimidine nucleoside triphosphate. Formamidopyrimidine nucleoside triphosphate + H2O <=> 2,5-Diaminopyrimidine nucleoside triphosphate + Formate (R05046, EC 3.5.4.16). Catalysed by GTP cyclohydrolase IA: gch1.
3) 2,5-Diaminopyrimidine nucleoside triphosphate <=> 2,5-Diamino-6-(5'-triphosphoryl-3',4'-trihydroxy-2'-oxopentyl)-amino-4-oxopyrimidine (R05048, EC 3.5.4.16). Catalysed by GTP cyclohydrolase IA: gch1.
4) 2,5-Diamino-6-(5'-triphosphoryl-3',4'-trihydroxy-2'-oxopentyl)-amino-4-oxopyrimidine <=> 7,8-Dihydroneopterin 3'-triphosphate. 7,8-Dihydroneopterin 3'-triphosphate + H2O <=> 2,5-Diamino-6-(5'-triphosphoryl-3',4'-trihydroxy-2'-oxopentyl)-amino-4-oxopyrimidine (R04639, EC 3.5.4.16). Catalysed by GTP cyclohydrolase IA: gch1.
5) 7,8-Dihydroneopterin 3'-triphosphate <=> 6-Pyruvoyltetrahydropterin. 7,8-Dihydroneopterin 3'-triphosphate <=> 6-Pyruvoyltetrahydropterin + Triphosphate (R04286, EC 4.2.3.12). Catalysed by 6-pyruvoyltetrahydropterin/6-carboxytetrahydropterin synthase: 100567950, pts (107983749).
6) 6-Pyruvoyltetrahydropterin <=> Tetrahydrobiopterin. Tetrahydrobiopterin + 2 NADP+ <=> 6-Pyruvoyltetrahydropterin + 2 NADPH + 2 H+ (R08208, EC 1.1.1.153). Catalysed by sepiapterin reductase: spr (100565932).

Pyrimidine deoxyribonucleotide biosynthesis, UDP => dTTP (module M00938, complete in this genome)
1) UDP <=> dUDP. Reaction R02018 (rrm1, rrm2b, rrm2), as in step 7 of module M00053.
2) dUDP <=> dUTP. Reaction R02331 (nme6, nme4, nme1, 100562413, nme7, nme3, ak9), as in step 8 of module M00053.
3) dUTP <=> dUMP. dUTP + H2O <=> dUMP + Diphosphate (R02100, EC 3.6.1.23). Catalysed by dUTP diphosphatase: dut (100557203).
4) dUMP <=> dTMP. dUMP + 5,10-Methylenetetrahydrofolate <=> Dihydrofolate + dTMP (R02101, EC 2.1.1.45). Catalysed by thymidylate synthase: tyms (100559060).
5) dTMP <=> dTDP. ATP + dTMP <=> ADP + dTDP (R02094, EC 2.7.4.9). Catalysed by dTMP kinase: dtymk (100553633).
6) dTDP <=> dTTP. ATP + dTDP <=> ADP + dTTP (R02093, EC 2.7.4.6). Catalysed by nucleoside-diphosphate kinase: nme6, nme4, nme1, 100562413, nme7, nme3; adenylate/nucleoside-diphosphate kinase: ak9.

CMP-Neu5Ac/Neu5Gc biosynthesis, animals, UDP-GlcNAc => CMP-Neu5Ac => CMP-Neu5Gc (module M00955, complete in this genome)
1) UDP-N-acetyl-alpha-D-glucosamine <=> N-Acetyl-D-mannosamine. UDP-N-acetyl-alpha-D-glucosamine + H2O <=> N-Acetyl-D-mannosamine + UDP (R00414, EC 3.2.1.183). Catalysed by bifunctional UDP-N-acetylglucosamine 2-epimerase / N-acetylmannosamine kinase: gne (100554566).
2) N-Acetyl-D-mannosamine <=> N-Acetyl-D-mannosamine 6-phosphate. ATP + N-Acetyl-D-mannosamine <=> ADP + N-Acetyl-D-mannosamine 6-phosphate (R02705, EC 2.7.1.60). Catalysed by bifunctional UDP-N-acetylglucosamine 2-epimerase / N-acetylmannosamine kinase: gne.
3) N-Acetyl-D-mannosamine 6-phosphate <=> N-Acetylneuraminate 9-phosphate. N-Acetylneuraminate 9-phosphate + Orthophosphate <=> N-Acetyl-D-mannosamine 6-phosphate + Phosphoenolpyruvate + H2O (R04435, EC 2.5.1.56, 2.5.1.57). Catalysed by sialic acid synthase: nans (100558551).
4) N-Acetylneuraminate 9-phosphate <=> N-Acetylneuraminate. N-Acetylneuraminate 9-phosphate + H2O <=> N-Acetylneuraminate + Orthophosphate (R01805, EC 3.1.3.29). Catalysed by N-acylneuraminate-9-phosphatase: nanp (100556235).
5) N-Acetylneuraminate <=> CMP-N-acetylneuraminate. CTP + N-Acetylneuraminate <=> Diphosphate + CMP-N-acetylneuraminate (R01117, EC 2.7.7.43). Catalysed by N-acylneuraminate/3-deoxy-D-glycero-D-galacto-nononate cytidylyltransferase: cmas (100560058).
6) CMP-N-acetylneuraminate <=> CMP-N-glycoloylneuraminate. CMP-N-acetylneuraminate + 2 Ferrocytochrome b5 + Oxygen + 2 H+ <=> CMP-N-glycoloylneuraminate + 2 Ferricytochrome b5 + H2O (R01115, EC 1.14.18.2). Catalysed by CMP-N-acetylneuraminate monooxygenase: 100560576.

Guanine ribonucleotide biosynthesis, IMP => GDP,GTP (module M00050, complete in this genome)
1) IMP <=> Xanthosine 5'-phosphate. IMP + NAD+ + H2O <=> Xanthosine 5'-phosphate + NADH + H+ (R01130, EC 1.1.1.205). Catalysed by IMP dehydrogenase: impdh1 (100552361), impdh2 (100561879), 100565151.
2) Xanthosine 5'-phosphate <=> GMP. ATP + Xanthosine 5'-phosphate + Ammonia <=> AMP + Diphosphate + GMP (R01230, EC 6.3.5.2). Catalysed by GMP synthase (glutamine-hydrolysing): gmps (100567511). Alternatively: ATP + Xanthosine 5'-phosphate + L-Glutamine + H2O <=> AMP + Diphosphate + GMP + L-Glutamate (R01231, EC 6.3.5.2). Catalysed by GMP synthase (glutamine-hydrolysing): gmps.
3) GMP <=> GDP. ATP + GMP <=> ADP + GDP (R00332, EC 2.7.4.8). Catalysed by guanylate kinase: guk1 (100552465).
4) GDP <=> GTP. ATP + GDP <=> ADP + GTP (R00330, EC 2.7.4.6). Catalysed by nucleoside-diphosphate kinase: nme6, nme4, nme1, 100562413, nme7, nme3; adenylate/nucleoside-diphosphate kinase: ak9.

Pyrimidine ribonucleotide biosynthesis, UMP => UDP/UTP,CDP/CTP (module M00052, complete in this genome)
1) UMP <=> UDP. ATP + UMP <=> ADP + UDP (R00158, EC 2.7.4.14). Catalysed by UMP-CMP kinase: cmpk1 (100562095); UMP-CMP kinase 2, mitochondrial: cmpk2 (100565288).
2) UDP <=> UTP. ATP + UDP <=> ADP + UTP (R00156, EC 2.7.4.6). Catalysed by nucleoside-diphosphate kinase: nme6, nme4, nme1, 100562413, nme7, nme3; adenylate/nucleoside-diphosphate kinase: ak9.
3) UTP <=> CTP. ATP + UTP + Ammonia <=> ADP + Orthophosphate + CTP (R00571, EC 6.3.4.2). Catalysed by CTP synthase: ctps1 (100553732), ctps2 (100555789). Alternatively: ATP + UTP + L-Glutamine + H2O <=> ADP + Orthophosphate + CTP + L-Glutamate (R00573, EC 6.3.4.2). Catalysed by CTP synthase: ctps1, ctps2.
4) CTP <=> CDP. ATP + CDP <=> ADP + CTP (R00570, EC 2.7.4.6). Catalysed by nucleoside-diphosphate kinase: nme6, nme4, nme1, 100562413, nme7, nme3; adenylate/nucleoside-diphosphate kinase: ak9.

C1-unit interconversion, eukaryotes (module M00141, complete in this genome)
1) Tetrahydrofolate <=> 5,10-Methylenetetrahydrofolate. 5,10-Methylenetetrahydrofolate + Glycine + H2O <=> Tetrahydrofolate + L-Serine (R00945, EC 2.1.2.1). Catalysed by glycine hydroxymethyltransferase: shmt1 (100551834), shmt2 (100552080).
2) 5,10-Methylenetetrahydrofolate <=> 5,10-Methenyltetrahydrofolate. 5,10-Methylenetetrahydrofolate + NADP+ <=> 5,10-Methenyltetrahydrofolate + NADPH (R01220, EC 1.5.1.5). Catalysed by methylenetetrahydrofolate dehydrogenase (NADP+) / methenyltetrahydrofolate cyclohydrolase / formyltetrahydrofolate synthetase: mthfd1 (100553949). Alternatively: 5,10-Methylenetetrahydrofolate + NAD+ <=> 5,10-Methenyltetrahydrofolate + NADH (R01218, EC 1.5.1.15). Catalysed by methylenetetrahydrofolate dehydrogenase(NAD+) / 5,10-methenyltetrahydrofolate cyclohydrolase: mthfd2l (100553649), mthfd2 (100566586).
3) 5,10-Methenyltetrahydrofolate <=> 10-Formyltetrahydrofolate. 5,10-Methenyltetrahydrofolate + H2O <=> 10-Formyltetrahydrofolate + H+ (R01655, EC 3.5.4.9). Catalysed by methylenetetrahydrofolate dehydrogenase (NADP+) / methenyltetrahydrofolate cyclohydrolase / formyltetrahydrofolate synthetase: mthfd1; methylenetetrahydrofolate dehydrogenase(NAD+) / 5,10-methenyltetrahydrofolate cyclohydrolase: mthfd2l, mthfd2.
4) 10-Formyltetrahydrofolate <=> Tetrahydrofolate. Tetrahydrofolate + Formate + ATP <=> ADP + Orthophosphate + 10-Formyltetrahydrofolate (R00943, EC 6.3.4.3). Catalysed by methylenetetrahydrofolate dehydrogenase (NADP+) / methenyltetrahydrofolate cyclohydrolase / formyltetrahydrofolate synthetase: mthfd1; monofunctional C1-tetrahydrofolate synthase, mitochondrial: mthfd1l (100551820).

Catecholamine biosynthesis, tyrosine => dopamine => noradrenaline => adrenaline (module M00042, complete in this genome)
1) L-Tyrosine <=> 3,4-Dihydroxy-L-phenylalanine. L-Tyrosine + Oxygen <=> 3,4-Dihydroxy-L-phenylalanine + H2O (R00731, EC 1.14.18.1). Catalysed by tyrosinase: tyr (100552257). Alternatively: Tetrahydrobiopterin + L-Tyrosine + Oxygen <=> 3,4-Dihydroxy-L-phenylalanine + Dihydrobiopterin + H2O (R01815, EC 1.14.16.2). Catalysed by tyrosine 3-monooxygenase: th (100561541), 100562555.
2) 3,4-Dihydroxy-L-phenylalanine <=> Dopamine. 3,4-Dihydroxy-L-phenylalanine <=> Dopamine + CO2 (R02080, EC 4.1.1.28). Catalysed by aromatic-L-amino-acid/L-tryptophan decarboxylase: ddc (100564794).
3) Dopamine <=> L-Noradrenaline. Dopamine + 2 Ascorbate + Oxygen <=> L-Noradrenaline + 2 Monodehydroascorbate + H2O (R02535, EC 1.14.17.1). Catalysed by dopamine beta-monooxygenase: dbh (100566843).
4) L-Noradrenaline <=> L-Adrenaline. S-Adenosyl-L-methionine + L-Noradrenaline <=> S-Adenosyl-L-homocysteine + L-Adrenaline (R02533, EC 2.1.1.28). Catalysed by phenylethanolamine N-methyltransferase: pnmt (100565710).

Pentose phosphate pathway, non-oxidative phase, fructose-6P => ribose-5P (module M00007, complete in this genome)
1) D-Fructose 6-phosphate + D-Glyceraldehyde 3-phosphate <=> D-Erythrose 4-phosphate + D-Xylulose 5-phosphate (R01067, EC 2.2.1.1). Catalysed by transketolase: tktl1 (100553828), tkt (100563716).
2) D-Erythrose 4-phosphate + D-Fructose 6-phosphate <=> Sedoheptulose 7-phosphate + D-Glyceraldehyde 3-phosphate. Sedoheptulose 7-phosphate + D-Glyceraldehyde 3-phosphate <=> D-Erythrose 4-phosphate + D-Fructose 6-phosphate (R08575, EC 2.2.1.2). Catalysed by transaldolase: taldo1 (100552634).
3) Sedoheptulose 7-phosphate + D-Glyceraldehyde 3-phosphate <=> D-Ribose 5-phosphate + D-Xylulose 5-phosphate (R01641, EC 2.2.1.1). Catalysed by transketolase: tktl1, tkt.
4) D-Xylulose 5-phosphate <=> D-Ribulose 5-phosphate. D-Ribulose 5-phosphate <=> D-Xylulose 5-phosphate (R01529, EC 5.1.3.1). Catalysed by ribulose-phosphate 3-epimerase: rpe (100558056).
5) D-Ribulose 5-phosphate <=> D-Ribose 5-phosphate. D-Ribose 5-phosphate <=> D-Ribulose 5-phosphate (R01056, EC 5.3.1.6). Catalysed by ribose 5-phosphate isomerase A: rpia (100562434).

Sphingosine biosynthesis (module M00099, complete in this genome)
1) Palmitoyl-CoA <=> 3-Dehydrosphinganine. Palmitoyl-CoA + L-Serine <=> 3-Dehydrosphinganine + CoA + CO2 (R01281, EC 2.3.1.50). Catalysed by serine palmitoyltransferase: sptlc3 (100553356), sptlc1 (100553895), sptlc2 (100566142).
2) 3-Dehydrosphinganine <=> Sphinganine. Sphinganine + NADP+ <=> 3-Dehydrosphinganine + NADPH + H+ (R02978, EC 1.1.1.102). Catalysed by 3-dehydrosphinganine reductase: kdsr (100557183).
3) Sphinganine <=> Dihydroceramide. Acyl-CoA + Sphinganine <=> CoA + Dihydroceramide (R06517, EC 2.3.1.291, 2.3.1.297, 2.3.1.298). Catalysed by sphingoid base N-palmitoyltransferase: cers5 (100552770), cers6 (100563712); very-long-chain ceramide synthase: cers2 (100565999); very-long-chain ceramide synthase / ultra-long-chain ceramide synthase: cers3 (100554835).
4) Dihydroceramide <=> N-Acylsphingosine. Dihydroceramide + 2 Ferrocytochrome b5 + Oxygen + 2 H+ <=> N-Acylsphingosine + 2 Ferricytochrome b5 + 2 H2O (R06519, EC 1.14.19.17). Catalysed by sphingolipid 4-desaturase/C4-monooxygenase: degs2 (100551621), degs1 (100551856), 100560415.
5) N-Acylsphingosine <=> Sphingosine. N-Acylsphingosine + H2O <=> Fatty acid + Sphingosine (R01494, EC 3.5.1.23). Catalysed by alkaline ceramidase: acer2 (100559712); acid ceramidase: asah1 (100565312); neutral ceramidase: asah2 (100552754).

N-glycan precursor trimming (module M00073, complete in this genome)
1) (Glc)3 (GlcNAc)2 (Man)9 (Asn)1 <=> (Glc)2 (GlcNAc)2 (Man)9 (Asn)1. H2O + G00009 <=> beta-D-Glucose + G00171 (R05979, EC 3.2.1.106). Catalysed by mannosyl-oligosaccharide glucosidase: mogs (100558509).
2) (Glc)2 (GlcNAc)2 (Man)9 (Asn)1 <=> (Glc)1 (GlcNAc)2 (Man)9 (Asn)1. H2O + G00171 <=> D-Glucose + G00010 (R05980, EC 3.2.1.207). Catalysed by mannosyl-oligosaccharide alpha-1,3-glucosidase: 100556943, ganab (100567299).
3) (Glc)1 (GlcNAc)2 (Man)9 (Asn)1 <=> (GlcNAc)2 (Man)9 (Asn)1. H2O + G00010 <=> D-Glucose + G00011 (R05981, EC 3.2.1.207). Catalysed by mannosyl-oligosaccharide alpha-1,3-glucosidase: 100556943, ganab.
4) (GlcNAc)2 (Man)9 (Asn)1 <=> (GlcNAc)2 (Man)8 (Asn)1. H2O + G00011 <=> D-Mannose + G10694 (R06722, EC 3.2.1.209). Catalysed by endoplasmic reticulum Man9GlcNAc2 1,2-alpha-mannosidase: man1b1 (100562395).
5) (GlcNAc)2 (Man)8 (Asn)1 <=> (GlcNAc)2 (Man)5 (Asn)1. G10694 + 3 H2O <=> G00012 + 3 D-Mannose (R12479, EC 3.2.1.113). Catalysed by mannosyl-oligosaccharide alpha-1,2-mannosidase: man1a1 (100552898), man1c1 (100553205), man1a2 (100561704).

Keratan sulfate degradation (module M00079, complete in this genome)
1) Keratan sulfate <=> (Gal)2 (GlcNAc)2 (S)3. Reaction R07805. No gene is listed for this step.
2) (Gal)2 (GlcNAc)2 (S)3 <=> (Gal)2 (GlcNAc)2 (S)2. G01945 + H2O <=> G01977 + Sulfate (R07806, EC 3.1.6.4). Catalysed by N-acetylgalactosamine-6-sulfatase: galns (100556157).
3) (Gal)2 (GlcNAc)2 (S)2 <=> (Gal)1 (GlcNAc)2 (S)2. G01977 + H2O <=> G13073 + D-Galactose (R07807, EC 3.2.1.23). Catalysed by beta-galactosidase: glb1 (100557584).
4) (Gal)1 (GlcNAc)2 (S)2 <=> (Gal)1 (GlcNAc)2 (S)1. G13073 + H2O <=> G13074 + Sulfate (R07808, EC 3.1.6.14). Catalysed by N-acetylglucosamine-6-sulfatase: 100551899, gns (100554106).
5) (Gal)1 (GlcNAc)2 (S)1 <=> (Gal)1 (GlcNAc)1 (S)1. G13074 + H2O <=> G01391 + N-Acetyl-D-glucosamine (R07809, EC 3.2.1.52). Catalysed by hexosaminidase: hexb (100567843), hexa (100568210).
Alternative to steps 4-5: (Gal)1 (GlcNAc)2 (S)2 <=> (Gal)1 (GlcNAc)1 (S)1. G13073 + H2O <=> G01391 + N-Acetyl-D-glucosamine 6-sulfate (R07810, EC 3.2.1.52). Catalysed by hexosaminidase: hexb, hexa.

Guanine ribonucleotide degradation, GMP => Urate (module M00959, complete in this genome)
1) GMP <=> Guanosine. GMP + H2O <=> Guanosine + Orthophosphate (R01227, EC 3.1.3.5). Catalysed by 5'-nucleotidase: nt5c1a, nt5c1b, nt5c, nt5c2, 100562128, nt5m; 5'-nucleotidase: nt5e.
2) Guanosine <=> Guanine. Guanosine + Orthophosphate <=> Guanine + alpha-D-Ribose 1-phosphate (R02147, EC 2.4.2.1). Catalysed by purine-nucleoside phosphorylase: 100563682, pnp; purine-nucleoside/S-methyl-5'-thioadenosine phosphorylase / adenosine deaminase: lacc1.
3) Guanine <=> Xanthine. Guanine + H2O <=> Xanthine + Ammonia (R01676, EC 3.5.4.3). Catalysed by guanine deaminase: gda (100562603).
4) Xanthine <=> Urate. Reaction R02103 (xdh), as in step 7 of module M00958. Alternatively: Reaction R02107 (xdh), as in step 7 of module M00958.

C19-Steroid hormone biosynthesis (androgen backdoor pathway), pregnenolone => androsterone => dihydrotestosterone (module M00977, complete in this genome)
1) Pregnenolone <=> 17alpha-Hydroxypregnenolone. Reaction R03783. No gene is listed for this step.
2) 17alpha-Hydroxypregnenolone <=> 17alpha-Hydroxyprogesterone. 17alpha-Hydroxypregnenolone + NAD+ <=> 17alpha-Hydroxyprogesterone + NADH + H+ (R03327, EC 1.1.1.145, 5.3.3.1). Catalysed by 3beta-hydroxy-Delta5-steroid dehydrogenase / steroid Delta-isomerase: hsd3b1 (100561899).
3) 17alpha-Hydroxyprogesterone <=> 5alpha-Pregnan-17alpha-ol-3,20-dione. 5alpha-Pregnan-17alpha-ol-3,20-dione + NADP+ <=> 17alpha-Hydroxyprogesterone + NADPH + H+ (R13215, EC 1.3.1.22). Catalysed by 3-oxo-5-alpha-steroid 4-dehydrogenase 1: srd5a1 (100555660).
4) 5alpha-Pregnan-17alpha-ol-3,20-dione <=> 5alpha-Pregnane-3alpha,17alpha-diol-20-one. 5alpha-Pregnan-17alpha-ol-3,20-dione + NADH + H+ <=> 5alpha-Pregnane-3alpha,17alpha-diol-20-one + NAD+ (R13216, EC 1.1.1.239). Catalysed by 17beta-estradiol 17-dehydrogenase / all-trans-retinol dehydrogenase (NAD+) / 3alpha(17beta)-hydroxysteroid dehydrogenase (NAD+): hsd17b6 (100564174).
5) 5alpha-Pregnane-3alpha,17alpha-diol-20-one <=> Androsterone. Reaction R13218. No gene is listed for this step.
6) Androsterone <=> Androstan-3alpha,17beta-diol. Androsterone + NADPH + H+ <=> Androstan-3alpha,17beta-diol + NADP+ (R13219, EC 1.1.1.64). Catalysed by testosterone 17beta-dehydrogenase (NADP+): hsd17b3 (100561157).
7) Androstan-3alpha,17beta-diol <=> Dihydrotestosterone. Androstan-3alpha,17beta-diol + NAD+ <=> Dihydrotestosterone + NADH + H+ (R04330, EC 1.1.1.239, 1.1.1.-). Catalysed by 17beta-estradiol 17-dehydrogenase / all-trans-retinol dehydrogenase (NAD+) / 3alpha(17beta)-hydroxysteroid dehydrogenase (NAD+): hsd17b6; 11-cis-retinol dehydrogenase / 3alpha-hydroxysteroid dehydrogenase: rdh5 (100561257); retinol dehydrogenase / 3alpha-hydroxysteroid dehydrogenase: dhrs9 (100557514).

C21-Steroid hormone biosynthesis, progesterone => cortisol/cortisone (module M00109, complete in this genome)
1) Progesterone <=> 17alpha-Hydroxyprogesterone. Reaction R02211. No gene is listed for this step.
2) 17alpha-Hydroxyprogesterone <=> 11-Deoxycortisol. 17alpha-Hydroxyprogesterone + [Reduced NADPH---hemoprotein reductase] + Oxygen <=> 11-Deoxycortisol + [Oxidized NADPH---hemoprotein reductase] + H2O (R03326, EC 1.14.14.16). Catalysed by steroid 21-monooxygenase: 100552382.
3) 11-Deoxycortisol <=> Cortisol. 11-Deoxycortisol + 2 Reduced ferredoxin + Oxygen + 2 H+ <=> Cortisol + 2 Oxidized ferredoxin + H2O (R02843, EC 1.14.15.4). Catalysed by steroid 11beta-monooxygenase: 100560890.
4) Cortisol <=> Cortisone. Cortisol + NAD+ <=> Cortisone + NADH + H+ (R02834, EC 1.1.1.-). Catalysed by corticosteroid 11-beta-dehydrogenase isozyme 2: 100564096. Alternatively: Cortisol + NADP+ <=> Cortisone + NADPH + H+ (R02836, EC 1.1.1.146). Catalysed by corticosteroid 11-beta-dehydrogenase isozyme 1: hsd11b1 (100555338), 100555943, hsd11b1l (100565341).

Thyroid hormone biosynthesis, tyrosine => triiodothyronine/thyroxine (module M00043, complete in this genome)
1) L-Tyrosine <=> 3-Iodo-L-tyrosine. Hydroiodic acid + 3-Iodo-L-tyrosine <=> Iodine + L-Tyrosine (R03539, EC 1.11.1.8). Catalysed by thyroid peroxidase: tpo (100562991).
2) 3-Iodo-L-tyrosine <=> 3,5-Diiodo-L-tyrosine. Hydroiodic acid + 3,5-Diiodo-L-tyrosine <=> 3-Iodo-L-tyrosine + Iodine (R03973, EC 1.11.1.8). Catalysed by thyroid peroxidase: tpo.
3) 3,5-Diiodo-L-tyrosine <=> Triiodothyronine. 3-Iodo-L-tyrosine + 3,5-Diiodo-L-tyrosine + Hydrogen peroxide <=> Triiodothyronine + Dehydroalanine + 2 H2O (R03953, EC 1.11.1.8). Catalysed by thyroid peroxidase: tpo.
4) From the product of step 2: 3,5-Diiodo-L-tyrosine <=> Thyroxine. 2 3,5-Diiodo-L-tyrosine + Hydrogen peroxide <=> Thyroxine + Dehydroalanine + 2 H2O (R03208, EC 1.11.1.8). Catalysed by thyroid peroxidase: tpo.

Methionine degradation (module M00035, complete in this genome)
1) L-Methionine <=> S-Adenosyl-L-methionine. Reaction R00177 (mat2b, mat1a, mat2a), as in step 1 of module M00034.
2) S-Adenosyl-L-methionine <=> S-Adenosyl-L-homocysteine. S-Adenosyl-L-methionine + DNA cytosine <=> S-Adenosyl-L-homocysteine + 5-Methylcytosine in DNA (R04858, EC 2.1.1.37). Catalysed by DNA (cytosine-5)-methyltransferase 1: dnmt1 (100565926); DNA (cytosine-5)-methyltransferase 3: dnmt3a (100529107).
3) S-Adenosyl-L-homocysteine <=> L-Homocysteine. S-Adenosyl-L-homocysteine + H2O <=> Adenosine + L-Homocysteine (R00192, EC 3.13.2.1). Catalysed by adenosylhomocysteinase: ahcyl2 (100553805), ahcyl1 (100563533), 100563839, ahcy (100566806).
4) L-Serine + L-Homocysteine <=> L-Cystathionine. L-Serine + L-Homocysteine <=> L-Cystathionine + H2O (R01290, EC 4.2.1.22). Catalysed by cystathionine beta-synthase: cbs (100566358), 100566739.

Adenine ribonucleotide biosynthesis, IMP => ADP,ATP (module M00049, complete in this genome)
1) IMP <=> N6-(1,2-Dicarboxyethyl)-AMP. GTP + IMP + L-Aspartate <=> GDP + Orthophosphate + N6-(1,2-Dicarboxyethyl)-AMP (R01135, EC 6.3.4.4). Catalysed by adenylosuccinate synthase: adss2 (100554309), adss1 (100556092).
2) N6-(1,2-Dicarboxyethyl)-AMP <=> AMP. N6-(1,2-Dicarboxyethyl)-AMP <=> Fumarate + AMP (R01083, EC 4.3.2.2). Catalysed by adenylosuccinate lyase: adsl.
3) AMP => ADP. ATP + AMP <=> 2 ADP (R00127, EC 2.7.4.3). Catalysed by adenylate kinase: 100555519, ak8 (100559423), ak2 (100560801), ak1 (100561285), ak7 (100562329), ak5 (100567665), ak4 (100568108); adenylate kinase: ak6 (100558653); adenylate/nucleoside-diphosphate kinase: ak9. Alternatively: Nucleoside triphosphate + AMP <=> NDP + ADP (R00333, EC 2.7.4.10). Catalysed by nucleoside-triphosphate--adenylate kinase: ak3 (100567310).
4) ADP <=> ATP. ATP + NDP <=> ADP + Nucleoside triphosphate (R00331, EC 2.7.4.6). Catalysed by nucleoside-diphosphate kinase: nme6, nme4, nme1, 100562413, nme7, nme3; adenylate/nucleoside-diphosphate kinase: ak9.

Inositol phosphate metabolism, PI=> PIP2 => Ins(1,4,5)P3 => Ins(1,3,4,5)P4 (module M00130, complete in this genome)
1) 1-Phosphatidyl-D-myo-inositol <=> 1-Phosphatidyl-1D-myo-inositol 4-phosphate. ATP + 1-Phosphatidyl-D-myo-inositol <=> ADP + 1-Phosphatidyl-1D-myo-inositol 4-phosphate (R03361, EC 2.7.1.67). Catalysed by phosphatidylinositol 4-kinase A: pi4ka (100554829); phosphatidylinositol 4-kinase type 2: pi4k2b (100564869), pi4k2a (100566736); phosphatidylinositol 4-kinase B: pi4kb (100566060).
2) 1-Phosphatidyl-1D-myo-inositol 4-phosphate <=> 1-Phosphatidyl-D-myo-inositol 4,5-bisphosphate. ATP + 1-Phosphatidyl-1D-myo-inositol 4-phosphate <=> ADP + 1-Phosphatidyl-D-myo-inositol 4,5-bisphosphate (R03469, EC 2.7.1.68). Catalysed by 1-phosphatidylinositol-4-phosphate 5-kinase: pip5k1a (100553211), pip5k1b (100564566), pip5k1c (103282473).
